AGORA2 Clostridium colicanis DSM 13634: Citric acid cycle
Organism: Clostridium colicanis DSM 13634
7 reactions and 3 genes.

reaction | equation | compartment | EC | gene rule | PMID
ACONTa: aconitase (half-reaction A, Citrate hydro-lyase) | Citrate <-> cis-Aconitate + H2O | cytosol | 4.2.1.3 | CLCOL_RS08705 and unknown gene | -
ACONTb: aconitase (half-reaction B, Isocitrate hydro-lyase) | cis-Aconitate + H2O <-> Isocitrate | cytosol | 4.2.1.3 | unknown gene and CLCOL_RS08705 | -
ICDHx: isocitrate dehydrogenase NAD | Isocitrate + NAD+ <-> 2-Oxoglutarate + CO2 + NADH | cytosol | 1.1.1.41 | CLCOL_RS08710 | -
FRD2: fumarate reductase | Fumarate + Menaquinol 8 -> Menaquinone 8 + Succinate | cytosol | 1.3.99.1 | - | -
FRD3: fumarate reductase | 2-Demethylmenaquinol 8 + Fumarate -> 2-Demethylmenaquinone 8 + Succinate | cytosol | 1.3.99.1 | - | -
FRD7: fumarate reductase | Fumarate + Ubiquinol-8 -> Ubiquinone-8 + Succinate | cytosol | 1.3.99.1 | - | -
OAASr: Oxaloacetate synthase, reversible | Citrate + CoA + H+ <-> Acetyl-CoA + H2O + Oxaloacetate | cytosol | 2.3.3.1, 2.3.3.3, 4.1.3.7 | CLCOL_RS06885 | -

Genes: CLCOL_RS08705, CLCOL_RS08710, CLCOL_RS06885